Benzoate degradation in Hungatella hathewayi DSM 13479
Subsystem of . (ModelSEED/MicrobiomeNotebooks), a genome-scale metabolic model of Hungatella hathewayi DSM 13479. It holds 5 reactions and 2 genes.
The model file names no subsystems; reactions are grouped by the subsystem or pathway that their identifiers have in BiGG, VMH, KEGG or MetaCyc, so a group may be only a fragment of its pathway.

1. 4-Carboxymuconolactone carboxy-lyase, EC 4.1.1.44
   H+ + 4-Carboxymuconolactone -> CO2 + 3-oxoadipate-enol-lactone  (cytosol)
   Genes: AJJCMD_08540 or AJJCMD_08545

2. dicarboxylate 3oxoacyl-coa thiolase (c7:0), EC 2.3.1.-
   Acetyl-CoA + Glutaryl-CoA -> CoA + 3-Ketopimelyl-CoA  (cytosol)

3. 3-hydroxypimeloyl-CoA:NAD+ oxidoreductase, EC 1.1.1.259
   3-Ketopimelyl-CoA + NADH + H+ -> 3-Hydroxypimelyl-CoA + NAD  (cytosol)

4. dicarboxylate enoyl-coa hydratase (c7:0), EC 4.2.1.-
   3-Hydroxypimelyl-CoA -> 6-Carboxyhex-2-enoyl-CoA + H2O  (cytosol)

5. pimeloyl-CoA:NAD+ oxidoreductase, EC 1.3.1.62
   NADH + 6-Carboxyhex-2-enoyl-CoA -> NAD + Pimeloyl-CoA  (cytosol)